Sulfur metabolism in Saccharomyces cerevisiae S288C
Subsystem of The Consensus Genome-Scale Metabolic Model of Yeast (hongzhonglu/digital_cell_course), a genome-scale metabolic model of Saccharomyces cerevisiae S288C. It holds 13 reactions and 12 genes.

1. thiosulfate:cyanide sulfurtranserase (r_4326), EC 2.8.1.1, 2.8.1.-
   hydrogen cyanide + thiosulfate <=> 2 H+ + sulphite + thiocyanate  (mitochondrion)
   Genes: TUM1 or RDL1 or RDL2
   Note: added after new annotation (PR #142) | MetaNetX ID curated (PR #220) | model.S(606,3687) curated (PR #222)

2. hypotaurine:NAD+ oxidoreductase (r_4354), EC 1.8.1.3
   H2O + NAD + hypotaurine => H+ + NADH + taurine  (cytoplasm)
   Note: added after the Biolog update (PR #149); rhea:17385;cysteamine S-phosphate_P Source

3. FMNH2-dependent alkanesulfonate monooxygenase (r_4432), EC 1.14.14.5
   FMNH2 + oxygen + 2-hydroxyethane-1-sulfonate => FMN + glycolaldehyde + 2 H+ + H2O + sulphite  (cytoplasm)
   Note: added after the Biolog update (PR #149); rhea:29715;2-hydroxyethane-1-sulfonate_S Source | model.S(601,3793) curated (PR #222)

4. sulfite reductase (NADPH2) (r_1027), EC 1.8.1.2
   4 H+ + 3 NADPH + sulphite => 3 H2O + hydrogen sulfide + 3 NADP(+)  (cytoplasm)
   Genes: MET10 and MET5
   Note: model.S(601,786) curated (PR #222)

5. Hydrogen sulfide oxidation (r_4481)
   hydrogen sulfide + 2 oxygen => H+ + sulphate  (cytoplasm)
   Note: added after the Biolog update (PR #149); general sulfur metabolism_S Source

6. sulfate adenylyltransferase (ADP) (r_1026), EC 2.7.7.5, 2.7.7.53
   ADP + H+ + sulphate => 5'-adenylyl sulfate + phosphate  (cytoplasm)
   Genes: APA1
   Evidence: PMID 2556364

7. adenylyl-sulfate kinase (r_0154), EC 2.7.1.25
   5'-adenylyl sulfate + ATP => 3'-phospho-5'-adenylyl sulfate + ADP + H+  (cytoplasm)
   Genes: MET14
   Evidence: PMID 1654509

8. phosphoadenylyl-sulfate reductase (thioredoxin) (r_0883), EC 1.8.4.8
   3'-phospho-5'-adenylyl sulfate + TRX1 => adenosine 3',5'-bismonophosphate + H+ + sulphite + TRX1 disulphide  (cytoplasm)
   Genes: (TRX2 and MET16) or (TRX1 and MET16)
   Evidence: PMID 2203779
   Note: model.S(601,680) curated (PR #222)

9. 3',5'-bisphosphate nucleotidase (r_0032), EC 3.1.3.7
   adenosine 3',5'-bismonophosphate + H2O => AMP + phosphate  (cytoplasm)
   Genes: MET22
   Evidence: PMID 7809627

10. 3-mercaptopyruvate sulfurtransferase (r_4703), EC 2.8.1.2
   TRX1 + 3-mercaptopyruvate <=> hydrogen sulfide + pyruvate + TRX1 disulphide  (cytoplasm)
   Genes: TUM1
   Note: Sulfur volatiles curation (PR #296)

11. trithionate thiosulfohydrolase (r_4707), EC 3.12.1.1
   H2O + trithionate <=> sulphate + thiosulfate  (cytoplasm)
   Note: Sulfur volatiles curation (PR #296)

12. L-cysteine hydrogen-sulfide-lyase (deaminating; pyruvate-forming) (r_4701), EC 4.4.1.28
   H2O + L-cysteine <=> ammonium + pyruvate + hydrogen sulfide  (mitochondrion)
   Genes: IRC7
   Note: Sulfur volatiles curation (PR #296)

13. L-cysteine:2-oxoglutarate aminotransferase (r_4702), EC 2.6.1.1
   2-oxoglutarate + L-cysteine <=> L-glutamate + 3-mercaptopyruvate  (cytoplasm)
   Note: Sulfur volatiles curation (PR #296)